One subsystem of Gut microbiome atlas model msp_0696, a genome-scale metabolic model of Acidaminococcus fermentans (metagenomic species pangenome msp_0696): 6 reactions.
The model file names no subsystems; reactions are grouped by the subsystem or pathway that their identifiers have in BiGG, VMH, KEGG or MetaCyc, so a group may be only a fragment of its pathway.

- 2-Oxoglutarate + L-Leucine <-> L-Glutamate + 4MOP in the cytosol. L-Leucine:2-oxoglutarate aminotransferase (EC 2.6.1.42, 2.6.1.6, 2.6.1.67), no gene assigned.
- 2-Oxoglutarate + L-Valine <-> L-Glutamate + 3-Methyl-2-oxobutanoate in the cytosol. L-Valine:2-oxoglutarate aminotransferase (EC 2.6.1.42, 2.6.1.6), no gene assigned.
- 2-Oxoglutarate + L-Isoleucine <-> L-Glutamate + 3MOP in the cytosol. L-Isoleucine:2-oxoglutarate aminotransferase (EC 2.6.1.42), no gene assigned.
- ATP + Propionyl-CoA + H2CO3 -> ADP + Phosphate + H+ + D-methylmalonyl-CoA in the cytosol. Propanoyl-CoA:carbon-dioxide ligase (ADP-forming) (EC 6.4.1.3), no gene assigned.
- H2O + NAD + 3-Oxo-2-methylpropanoate -> NADH + 2 H+ + Methylmalonate in the cytosol. (S)-Methylmalonate semialdehyde:NAD+ oxidoreductase (EC 1.2.1.3), no gene assigned.
- FADH2 + Dimethylacryloyl-CoA -> FAD + Isovaleryl-CoA in the cytosol. 3-Methylbutanoyl-CoA:(acceptor) 2,3-oxidoreductase (EC 1.3.99.3, 1.3.99.10), no gene assigned.

Subsystem: Valine, leucine and isoleucine degradation